Nitrogen metabolism in an organism or community that the file does not name
Subsystem of CS_bin_15_pep (JianfengLiu1/Biohydrogen_GEMs_iMeta), a genome-scale metabolic model of an organism or community that the file does not name. It holds 3 reactions and 3 genes.
The model file names no subsystems; reactions are grouped by the subsystem or pathway that their identifiers have in BiGG, VMH, KEGG or MetaCyc, so a group may be only a fragment of its pathway.

- ATP + CO2 + Ammonium <=> ADP + Carbamoyl phosphate + 2 H+ in the cytosol. Carbamate kinase (EC 2.7.2.2), encoded by CS_bin_15_GM001806.
- L-Glutamate + H2O + NAD+ <=> 2-Oxoglutarate + 2 H+ + NADH + Ammonia in the cytosol. Glutamate dehydrogenase (NAD) (EC 1.4.1.2, 1.4.1.3, 1.4.1.4), encoded by CS_bin_15_GM001920.
- CO2 + 5,10-Methylenetetrahydrofolate + NADH + Ammonium => Glycine + NAD+ + 5,6,7,8-Tetrahydrofolate in the cytosol. Glycine cleavage system, cytosol (EC 1.4.4.2, 1.8.1.4, 2.1.2.10), encoded by CS_bin_15_GM001716.